# Cardiolipin Biosynthesis CL(18:2(9Z,12Z)/22:6(4Z,7Z,10Z,13Z,16Z,19Z)/20:4(5Z,8Z,11Z,14Z)/18:2(9Z,12Z)) (SMP0095011, PW096032)

Organism: Rattus norvegicus
Category: Metabolic

## Summary
Cardiolipin (CL) is an important component of the inner mitochondrial membrane where it constitutes about 20% of the total lipid composition. It is essential for the optimal function of numerous enzymes that are involved in mitochondrial energy metabolism (Wikipedia). Cardiolipin biosynthesis occurs mainly in the mitochondria, but there also exists an alternative synthesis route for CDP-diacylglycerol that takes place in the endoplasmic reticulum. This second route may supplement this pathway. All membrane-localized enzymes are coloured dark green in the image. First, dihydroxyacetone phosphate (or glycerone phosphate) from glycolysis is used by the cytosolic enzyme glycerol-3-phosphate dehydrogenase [NAD(+)] to synthesize sn-glycerol 3-phosphate. Second, the mitochondrial outer membrane enzyme glycerol-3-phosphate acyltransferase esterifies an acyl-group to the sn-1 position of sn-glycerol 3-phosphate to form 1-acyl-sn-glycerol 3-phosphate (lysophosphatidic acid or LPA). Third, the enzyme 1-acyl-sn-glycerol-3-phosphate acyltransferase converts LPA into phosphatidic acid (PA or 1,2-diacyl-sn-glycerol 3-phosphate) by esterifying an acyl-group to the sn-2 position of the glycerol backbone. PA is then transferred to the inner mitochondrial membrane to continue cardiolipin synthesis. Fourth, magnesium-dependent phosphatidate cytidylyltransferase catalyzes the conversion of PA into CDP-diacylglycerol. Fifth, CDP-diacylglycerol--glycerol-3-phosphate 3-phosphatidyltransferase synthesizes phosphatidylglycerophosphate (PGP). Sixth, phosphatidylglycerophosphatase and protein-tyrosine phosphatase dephosphorylates PGP to form phosphatidylglycerol (PG). Last, cardiolipin synthase catalyzes the synthesis of cardiolipin by transferring a phosphatidyl group from a second CDP-diacylglycerol to PG. It requires a divalent metal cation cofactor.

## Reactions
1. NADH + Dihydroxyacetone phosphate + Hydrogen Ion => NAD + Glycerol 3-phosphate; enzyme: Glycerol-3-phosphate dehydrogenase [NAD(+)], cytoplasmic (Gpd1l)
2. Linoleoyl-CoA + Glycerol 3-phosphate => Coenzyme A + LPA(18:2(9Z,12Z)/0:0); enzyme: Glycerol-3-phosphate acyltransferase 2, mitochondrial (Gpat2)
3. Docosahexaenoyl-CoA + LPA(18:2(9Z,12Z)/0:0) => Coenzyme A + PA(18:2(9Z,12Z)/22:6(4Z,7Z,10Z,13Z,16Z,19Z)); enzyme: 1-acylglycerol-3-phosphate O-acyltransferase 1
4. Transport: PA(18:2(9Z,12Z)/22:6(4Z,7Z,10Z,13Z,16Z,19Z)) [Mitochondrial Outer Membrane] => PA(18:2(9Z,12Z)/22:6(4Z,7Z,10Z,13Z,16Z,19Z)) [Mitochondrial Inner Membrane]
5. Cytidine triphosphate + PA(18:2(9Z,12Z)/22:6(4Z,7Z,10Z,13Z,16Z,19Z)) => CDP-DG(18:2(9Z,12Z)/22:6(4Z,7Z,10Z,13Z,16Z,19Z)) + Pyrophosphate; enzyme: Phosphatidate cytidylyltransferase (Cds2); EC 2.7.7.41
6. CDP-DG(18:2(9Z,12Z)/22:6(4Z,7Z,10Z,13Z,16Z,19Z)) + Glycerol 3-phosphate => Cytidine monophosphate + PGP(18:2(9Z,12Z)/22:6(4Z,7Z,10Z,13Z,16Z,19Z)); enzyme: CDP-diacylglycerol--glycerol-3-phosphate 3-phosphatidyltransferase (Pgs1); EC 2.7.8.5
7. Water + PGP(18:2(9Z,12Z)/22:6(4Z,7Z,10Z,13Z,16Z,19Z)) => PG(18:2(9Z,12Z)/22:6(4Z,7Z,10Z,13Z,16Z,19Z)) + Phosphate; enzyme: Phosphatidylglycerophosphatase and protein-tyrosine phosphatase 1 (Ptpmt1)
8. PG(18:2(9Z,12Z)/22:6(4Z,7Z,10Z,13Z,16Z,19Z)) + CDP-DG(20:4(5Z,8Z,11Z,14Z)/18:2(9Z,12Z)) => Cytidine monophosphate + CL(18:2(9Z,12Z)/22:6(4Z,7Z,10Z,13Z,16Z,19Z)/20:4(5Z,8Z,11Z,14Z)/18:2(9Z,12Z)); enzyme: Cardiolipin synthase (CMP-forming) (Crls1)

## Linked pathways
Glycolysis via Dihydroxyacetone phosphate

## Proteins
Phosphatidate cytidylyltransferase (Cds2, G3V8W2); Phosphatidylglycerophosphatase and protein-tyrosine phosphatase 1 (Ptpmt1, G3V7B6); CDP-diacylglycerol--glycerol-3-phosphate 3-phosphatidyltransferase (Pgs1, D4A5W8); Cardiolipin synthase (CMP-forming) (Crls1, Q5U2V5); Glycerol-3-phosphate dehydrogenase [NAD(+)] (Gpd1l, D3ZAP9); Glycerol-3-phosphate acyltransferase 2, mitochondrial (Gpat2, D3ZI76); 1-acylglycerol-3-phosphate O-acyltransferase 1

## Metabolites
CDP-DG(18:2(9Z,12Z)/22:6(4Z,7Z,10Z,13Z,16Z,19Z)); CDP-DG(20:4(5Z,8Z,11Z,14Z)/18:2(9Z,12Z)); CL(18:2(9Z,12Z)/22:6(4Z,7Z,10Z,13Z,16Z,19Z)/20:4(5Z,8Z,11Z,14Z)/18:2(9Z,12Z)); Coenzyme A; Cytidine monophosphate; Cytidine triphosphate; Dihydroxyacetone phosphate; Docosahexaenoyl-CoA; Glycerol 3-phosphate; Hydrogen Ion; LPA(18:2(9Z,12Z)/0:0); Linoleoyl-CoA; NAD; NADH; PA(18:2(9Z,12Z)/22:6(4Z,7Z,10Z,13Z,16Z,19Z)); PG(18:2(9Z,12Z)/22:6(4Z,7Z,10Z,13Z,16Z,19Z)); PGP(18:2(9Z,12Z)/22:6(4Z,7Z,10Z,13Z,16Z,19Z)); Phosphate; Pyrophosphate; Water